Oxidoreduction of electron transfer metabolites in an organism or community that the file does not name
Subsystem of universe_archaea (cdanielmachado/carveme), a genome-scale metabolic model of an organism or community that the file does not name. It holds 6 reactions.
The model file names no subsystems; reactions are grouped by the subsystem or pathway that their identifiers have in BiGG, VMH, KEGG or MetaCyc, so a group may be only a fragment of its pathway.

reaction | equation | compartment | EC | gene rule | PMID
CO2FO | Carbon monoxide + Oxidized ferredoxin + H2O -> CO2 + Reduced ferredoxin + 2 H+ | cytosol | - | - | -
FDH6r: FORMATE-DEHYDROGENASE-NADP+-RXN | Formate + NADP+ -> CO2 + NADPH | cytosol | - | - | -
FNRR | Oxidized ferredoxin + NADH -> Reduced ferredoxin + H+ + NAD+ | cytosol | - | - | -
FNRR3 | Oxidized ferredoxin + Hydrogen -> Reduced ferredoxin + 2 H+ | cytosol | - | - | -
NADH6: NADH dehydrogenase (ubiquinone-8 & 3.5 protons) | 4.5 H+ [cytosol] + NADH [cytosol] + Ubiquinone-8 [cytosol] -> 3.5 H+ [extracellular space] + NAD+ [cytosol] + Ubiquinol-8 [cytosol] | several | 1.6.5.3 | - | -
SSCOARy: Succinyl-coA reductase (NADPH) | H+ + NADPH + Succinyl-CoA <-> CoA + NADP+ + Succinic semialdehyde | cytosol | 1.2.1.76 | - | -